AGORA 1.03 Bacteroides sp. D20: Citric acid cycle
Organism: Bacteroides sp. D20
18 reactions and 17 genes.

1. Aconitase, EC 4.2.1.3
   Citrate <=> Isocitrate  (cytosol)
   Genes: 585543.3.peg.2445

2. aconitase (half-reaction B, Isocitrate hydro-lyase), EC 4.2.1.3
   cis-Aconitate + H2O <=> Isocitrate  (cytosol)
   Genes: 585543.3.peg.2445

3. Isocitrate Dehydrogenase (NADP)
   Isocitrate + NADP+ => 2-Oxoglutarate + CO2 + NADPH  (cytosol)
   Genes: 585543.3.peg.2446

4. 2-oxoglutarate synthase (rev)
   CO2 + Reduced ferredoxin + Succinyl-CoA <=> 2-Oxoglutarate + CoA + Oxidized ferredoxin + H+  (cytosol)
   Genes: (585543.3.peg.1362 and 585543.3.peg.1363) or (585543.3.peg.963 and 585543.3.peg.964 and 585543.3.peg.966 and 585543.3.peg.967)

5. aconitase (half-reaction A, Citrate hydro-lyase), EC 4.2.1.3
   Citrate <=> cis-Aconitate + H2O  (cytosol)
   Genes: 585543.3.peg.2445

6. Oxaloacetate synthase, reversible
   Citrate + CoA + H+ <=> Acetyl-CoA + H2O + Oxaloacetate  (cytosol)
   Genes: 585543.3.peg.2447

7. Malate Dehydrogenase, EC 1.1.1.299, 1.1.1.37
   (S)-malate(2-) + NAD+ <=> H+ + NADH + Oxaloacetate  (cytosol)
   Genes: 585543.3.peg.1636 or 585543.3.peg.2269

8. phosphoenolpyruvate carboxykinase
   ATP + Oxaloacetate <=> ADP + CO2 + Phosphoenolpyruvate  (cytosol)
   Genes: 585543.3.peg.1354

9. pyruvate carboxylase, EC 6.4.1.1
   ATP + Bicarbonate + pyruvate => ADP + H+ + Oxaloacetate + phosphate  (cytosol)
   Genes: 585543.3.peg.1158

10. succinate dehyrdogenase
   FADH2 + Ubiquinone-8 <=> FAD + Ubiquinol-8  (cytosol)
   Genes: 585543.3.peg.2144 and 585543.3.peg.2145

11. fumarate reductase
   Fumarate + Menaquinol 8 => Menaquinone 8 + Succinate  (cytosol)
   Genes: 585543.3.peg.2144 and 585543.3.peg.2145

12. succinate dehydrogenase (irreversible) (menaquinone8)
   Menaquinone 8 + Succinate => Fumarate + Menaquinol 8  (cytosol)
   Genes: 585543.3.peg.2144 and 585543.3.peg.2145 and 585543.3.peg.2146

13. fumarate reductase, EC 1.3.99.1
   2-Demethylmenaquinol 8 + Fumarate => 2-Demethylmenaquinone 8 + Succinate  (cytosol)
   Genes: 585543.3.peg.2144 and 585543.3.peg.2145

14. succinate dehydrogenase, EC 1.3.5.1
   FAD + Succinate <=> FADH2 + Fumarate  (cytosol)
   Genes: 585543.3.peg.2144 and 585543.3.peg.2145

15. fumarate reductase
   Fumarate + Ubiquinol-8 => Ubiquinone-8 + Succinate  (cytosol)

16. succinate dehydrogenase (irreversible)
   Ubiquinone-8 + Succinate => Fumarate + Ubiquinol-8  (cytosol)
   Genes: 585543.3.peg.2144 and 585543.3.peg.2145

17. Fumarase, EC 4.2.1.2
   Fumarate + H2O <=> (S)-malate(2-)  (cytosol)
   Genes: 585543.3.peg.547

18. succinyl-CoA synthetase (ADP-forming), EC 6.2.1.5
   ATP + CoA + Succinate <=> ADP + phosphate + Succinyl-CoA  (cytosol)

Genes: 585543.3.peg.2445, 585543.3.peg.2144, 585543.3.peg.2145, 585543.3.peg.547, 585543.3.peg.2446, 585543.3.peg.1636, 585543.3.peg.2269, 585543.3.peg.2447, 585543.3.peg.1362, 585543.3.peg.1363, 585543.3.peg.963, 585543.3.peg.964, 585543.3.peg.966, 585543.3.peg.967, 585543.3.peg.1158, 585543.3.peg.1354, 585543.3.peg.2146